BC (cumbof/muODE): trans-caffeate degradation (aerobic)
Organism: an organism or community that the file does not name
6 reactions and 2 genes.

1. 4-Coumarate:CoA ligase (AMP-forming), EC 6.2.1.12
   ATP + CoA + 4-Coumarate → H+ + AMP + PPi + 4-Coumaroyl-CoA  (cytosol)
   Genes: CP022412_2_528
   KEGG R01616; MetaNetX MNXR94998

2. Caffeate:CoA ligase (AMP-forming), EC 6.2.1.12
   ATP + CoA + Caffeate → H+ + AMP + PPi + Caffeoyl-CoA  (cytosol)
   Genes: CP022412_2_528
   KEGG R01943; MetaNetX MNXR96446

3. Ferulate:CoA ligase (AMP-forming), EC 6.2.1.34
   ATP + CoA + Ferulate → H+ + AMP + PPi + Feruloyl-CoA  (cytosol)
   Genes: CP022412_2_421 or CP022412_2_528
   KEGG R02194; MetaNetX MNXR99582

4. Sinapate:CoA ligase (AMP-forming), EC 6.2.1.12
   ATP + CoA + Sinapate → H+ + AMP + PPi + Sinapoyl-CoA  (cytosol)
   Genes: CP022412_2_528
   KEGG R02221; MetaNetX MNXR107386

5. trans-Cinnamate:CoA ligase (AMP-forming), EC 6.2.1.12
   ATP + CoA + (E)-Cinnamate → H+ + AMP + PPi + Cinnamoyl-CoA  (cytosol)
   Genes: CP022412_2_421 or CP022412_2_528
   KEGG R02255; MetaNetX MNXR107411

6. 4-coumarate:CoA ligase (AMP-forming), EC 6.2.1.12
   ATP + CoA + 5-Hydroxyferulate → AMP + PPi + 5-Hydroxyferuloyl-CoA  (cytosol)
   Genes: CP022412_2_528
   KEGG R06583; MetaNetX MNXR110369

Genes: CP022412_2_528, CP022412_2_421